Path2Models BMID000000140761: Aminoacyl-tRNA biosynthesis
Organism: Prochlorococcus marinus (strain MIT 9303)
22 reactions and 26 genes.
The model assigns no subsystems; reactions are grouped by the KEGG pathway of their KEGG reaction, so a group may be only a fragment of its pathway. Arrows are two-way because the pipeline did not curate directions.

1. 10-Formyltetrahydrofolate:L-methionyl-tRNA N-formyltransferase (MNXR55425_i), EC 2.1.2.9
   (6S)-5,6,7,8-tetrahydrofolate + N-formylmethionyl-tRNA(fMet) ⇌ 10-formyltetrahydrofolate(2-) + Met-tRNA(Met)  (intracellular)
   Genes: P9303_14401

2. L-Methionine:tRNAMet ligase (AMP-forming) (MNXR48613_i), EC 6.1.1.10
   H(+) + diphosphate(3-) + AMP + Met-tRNA(Met) ⇌ ATP + L-methionine zwitterion + tRNA(Met)  (intracellular)
   Genes: P9303_14741

3. L-Cysteine:tRNA(Cys) ligase (AMP-forming) (MNXR55176_i), EC 6.1.1.16
   H(+) + ATP + L-cysteine zwitterion + tRNA(Cys) ⇌ diphosphate(3-) + AMP + L-cysteinyl-tRNA(Cys)  (intracellular)
   Genes: P9303_08671

4. L-glutamate:tRNA(Glu) ligase (AMP-forming) (MNXR48752_i), EC 6.1.1.17, 6.1.1.24
   ATP + L-glutamate + tRNA(Glu) ⇌ diphosphate(3-) + AMP + L-glutamyl-tRNA(Glu)  (intracellular)
   Genes: P9303_05721 or P9303_06791

5. Glu-tRNA(Gln):L-glutamine amido-ligase(ADP-forming) (MNXR59559_i), EC 6.3.5.7
   H2O + ATP + L-glutamine zwitterion + L-glutamyl-tRNA(Glu) ⇌ 2 H(+) + ADP + L-glutamate + Gln-tRNA(Gln) + phosphate  (intracellular)
   Genes: P9303_06951 or P9303_15821 or P9303_24311 or P9303_28281

6. Asp-tRNA(Asn):L-glutamine amido-ligase (ADP-forming) (MNXR36000_i), EC 6.3.5.6
   H2O + ATP + L-glutamine zwitterion + L-aspartyl-tRNA(Asn) ⇌ 2 H(+) + ADP + L-glutamate + Asn-tRNA(Asn) + phosphate  (intracellular)
   Genes: P9303_06951 or P9303_15821 or P9303_24311 or P9303_28281

7. L-Isoleucine:tRNA(Ile) ligase (AMP-forming) (MNXR48610_i), EC 6.1.1.5
   H(+) + diphosphate(3-) + AMP + L-isoleucyl-tRNA(Ile) ⇌ L-isoleucine zwitterion + ATP + tRNA(Ile)  (intracellular)
   Genes: P9303_24331

8. L-Histidine:tRNA(His) ligase (AMP-forming) (MNXR48609_i), EC 6.1.1.21
   H(+) + diphosphate(3-) + AMP + L-histidyl-tRNA(His) ⇌ L-histidine zwitterion + ATP + tRNA(His)  (intracellular)
   Genes: P9303_25401

9. L-Phenylalanine:tRNA(Ala) ligase (AMP-forming) (MNXR48614_i), EC 6.1.1.20
   H(+) + diphosphate(3-) + AMP + L-phenylalanyl-tRNA(Phe) ⇌ ATP + tRNA(Phe) + L-phenylalanine  (intracellular)
   Genes: P9303_14801 or P9303_19341

10. L-Arginine:tRNA(Arg) ligase (AMP-forming) (MNXR48603_i), EC 6.1.1.19
   2 H(+) + diphosphate(3-) + AMP + Arg-tRNA(Arg) ⇌ ATP + L-argininium(1+) + tRNA(Arg)  (intracellular)
   Genes: P9303_27471

11. glycine:tRNA(Gly) ligase (AMP-forming) (MNXR48608_i), EC 6.1.1.14
   H(+) + diphosphate(3-) + AMP + glycyl-tRNA(Gly) ⇌ glycine + ATP + tRNA(Gly)  (intracellular)
   Genes: P9303_16721 or P9303_20541

12. L-Aspartate:tRNA(Asp) ligase (AMP-forming) (MNXR55086_i), EC 6.1.1.12, 6.1.1.23
   ATP + L-aspartate(1-) + tRNA(Asp) ⇌ diphosphate(3-) + AMP + L-aspartyl-tRNA(Asn)  (intracellular)
   Genes: P9303_29551

13. L-Serine:tRNA(Ser) ligase (AMP-forming) (MNXR48615_i), EC 6.1.1.11
   H(+) + diphosphate(3-) + AMP + L-seryl-tRNA(Ser) ⇌ ATP + L-serine + tRNA(Ser)  (intracellular)
   Genes: P9303_06061

14. L-serine:tRNASec ligase (AMP-forming) (MNXR60695_i), EC 6.1.1.11
   H(+) + ATP + L-serine + tRNA(Sec) ⇌ diphosphate(3-) + AMP + L-seryl-tRNA(Sec)  (intracellular)
   Genes: P9303_06061

15. L-Valine:tRNAVal ligase (AMP-forming) (MNXR50045_i), EC 6.1.1.9
   H(+) + diphosphate(3-) + AMP + L-valyl-tRNA(Val) ⇌ L-valine zwitterion + ATP + tRNA(Val)  (intracellular)
   Genes: P9303_29141

16. L-Alanine:tRNA(Ala) ligase (AMP-forming) (MNXR39686_i), EC 6.1.1.7
   H(+) + diphosphate(3-) + AMP + Ala-tRNA(Ala) ⇌ ATP + L-alanine zwitterion + tRNA(Ala)  (intracellular)
   Genes: P9303_28371

17. L-Lysine:tRNALys ligase (AMP-forming) (MNXR55679_i), EC 6.1.1.6
   H(+) + ATP + L-lysinium(1+) + MNXM95609 ⇌ diphosphate(3-) + AMP + L-lysyl-tRNA(Lys)  (intracellular)
   Genes: P9303_01841

18. L-Leucine:tRNA(Leu) ligase (AMP-forming) (MNXR48611_i), EC 6.1.1.4
   H(+) + diphosphate(3-) + AMP + Leu-tRNA(Leu) ⇌ L-leucine zwitterion + ATP + tRNA(Leu)  (intracellular)
   Genes: P9303_15061

19. L-Threonine:tRNA(Thr) ligase (AMP-forming) (MNXR48616_i), EC 6.1.1.3
   H(+) + diphosphate(3-) + AMP + L-threonyl-tRNA(Thr) ⇌ L-threonine zwitterion + ATP + tRNA(Thr)  (intracellular)
   Genes: P9303_18621

20. L-Tryptophan -tRNA(Trp) ligase (AMP-forming) (MNXR48617_i), EC 6.1.1.2
   H(+) + diphosphate(3-) + AMP + L-tryptophyl-tRNA(Trp) ⇌ ATP + tRNA(Trp) + L-tryptophan zwitterion  (intracellular)
   Genes: P9303_18651

21. L-Tyrosine:tRNA(Tyr) ligase (AMP-forming) (MNXR39679_i), EC 6.1.1.1
   H(+) + diphosphate(3-) + AMP + L-tyrosyl-tRNA(Tyr) ⇌ ATP + L-tyrosine zwitterion + tRNA(Tyr)  (intracellular)
   Genes: P9303_05611

22. L-proline:tRNA(Pro) ligase (AMP-forming) (MNXR39691_i), EC 6.1.1.15
   H(+) + diphosphate(3-) + AMP + L-prolyl-tRNA(Pro) ⇌ L-proline + ATP + tRNA(Pro)  (intracellular)
   Genes: P9303_07441

Genes: P9303_14401, P9303_05721, P9303_06791, P9303_24331, P9303_25401, P9303_14801, P9303_19341, P9303_27471, P9303_08671, P9303_16721, P9303_20541, P9303_29551, P9303_06061, P9303_14741, P9303_29141, P9303_28371, P9303_01841, P9303_15061, P9303_18621, P9303_18651, P9303_05611, P9303_07441, P9303_06951, P9303_15821, P9303_24311, P9303_28281